One subsystem of GCA_010120595.1 (dienerlab/2026_strain_course), a genome-scale metabolic model of an organism or community that the file does not name: 5 reactions and 1 gene.

1. GTP 7,8-8,9-dihydrolase, EC 3.5.4.16
   H2O + GTP => 2 H+ + Formate + 7,8-Dihydroneopterin 3'-triphosphate  (cytosol)
   Genes: CP038020_1_2099

2. formamidopyrimidine nucleoside triphosphate amidohydrolase, EC 3.5.4.16
   H2O + Formamidopyrimidine nucleoside triphosphate <=> H+ + Formate + 2,5-Diaminopyrimidine nucleoside triphosphate  (cytosol)
   Genes: CP038020_1_2099

3. 2,5-Diaminopyrimidine nucleoside triphosphate mutase, EC 3.5.4.16
   2,5-Diaminopyrimidine nucleoside triphosphate <=> 2,5-Diamino-6-(5'-triphosphoryl-3',4'-trihydroxy-2'-oxopentyl)- amino-4-oxopyrimidine  (cytosol)
   Genes: CP038020_1_2099

4. 2-Amino-4-hydroxy-6-(erythro-1,2,3-trihydroxypropyl) dihydropteridine triphosphate hydrolase, EC 3.5.4.16
   2,5-Diamino-6-(5'-triphosphoryl-3',4'-trihydroxy-2'-oxopentyl)- amino-4-oxopyrimidine => H2O + 7,8-Dihydroneopterin 3'-triphosphate  (cytosol)
   Genes: CP038020_1_2099

5. GTP 8,9-hydrolase, EC 3.5.4.16
   H2O + GTP => H+ + Formamidopyrimidine nucleoside triphosphate  (cytosol)
   Genes: CP038020_1_2099

Subsystem: threo-tetrahydrobiopterin biosynthesis